SRR9275506.asm1 (Gibbons-Lab/2021_microbiome_course_data): Methionine Metabolism
Organism: an organism or community that the file does not name
27 reactions and 15 genes.
The model file names no subsystems; reactions are grouped by the subsystem or pathway that their identifiers have in BiGG, VMH, KEGG or MetaCyc, so a group may be only a fragment of its pathway.

1. Homoserine O trans acetylase, EC 2.3.1.31
   Acetyl-CoA + L-Homoserine -> O Acetyl L homoserine + Coenzyme A  (cytosol)
   Genes: k141_47_64 or k141_57_70

2. O acetylhomoserine  thiol  lyase, EC 2.5.1.49
   O Acetyl L homoserine + Methanethiol -> Acetate + H+ + L-Methionine  (cytosol)
   Genes: k141_56_239 or k141_57_70

3. HCYSS2
   Acetate + H+ + L-Homocysteine + Sulfite + Oxidized thioredoxin -> O Acetyl L homoserine + Reduced thioredoxin + Thiosulfate  (cytosol)
   Genes: k141_57_70

4. O acetylhomoserine  thiol  lyase, EC 2.5.1.49
   O Acetyl L homoserine + Hydrogen sulfide -> Acetate + H+ + L-Homocysteine  (cytosol)
   Genes: k141_56_239 or k141_56_318 or k141_57_70

5. Metb1 (rev), EC 2.5.1.48
   O Acetyl L homoserine + L-Cysteine <-> Acetate + L-Cystathionine + H+  (cytosol)
   Genes: k141_56_318 or k141_56_335

6. Cystathionine g lyase, EC 4.4.1.1
   L-Cystathionine + H2O -> 2-Oxobutanoate + L-Cysteine + Ammonium  (cytosol)
   Genes: k141_56_239 or k141_56_318 or k141_56_335

7. O-succinylhomoserine lyase (L-cysteine), EC 2.5.1.48
   L-Cysteine + O-Succinyl-L-homoserine -> L-Cystathionine + H+ + Succinate  (cytosol)
   Genes: k141_56_239 or k141_56_318 or k141_56_335 or k141_57_70

8. Cystathionine b-lyase, EC 4.4.1.8
   L-Cystathionine + H2O -> L-Homocysteine + Ammonium + Pyruvate  (cytosol)
   Genes: k141_11_20 or k141_56_318 or k141_56_335

9. Cystathionine beta synthase, EC 4.2.1.22
   L-Homocysteine + L-Serine -> L-Cystathionine + H2O  (cytosol)
   Genes: k141_56_317

10. Homocysteine S-methyltransferase, EC 2.1.1.10
   S-Adenosyl-L-methionine + L-Homocysteine -> S-Adenosyl-L-homocysteine + H+ + L-Methionine  (cytosol)
   Genes: k141_35_100 or k141_35_228

11. S-adenosylhomocysteine nucleosidase, EC 3.2.2.9
   S-Adenosyl-L-homocysteine + H2O -> Adenine + S-Ribosyl-L-homocysteine  (cytosol)
   Genes: k141_56_104 or k141_56_324

12. S-ribosylhomocysteine cleavage enzyme, EC 4.4.1.21
   S-Ribosyl-L-homocysteine -> 4,5-dihydroxy-2,3-pentanedione + L-Homocysteine  (cytosol)
   Genes: k141_56_320

13. 4,5-dihydroxy-2,3-pentanedione cyclization (spontaneous)
   4,5-dihydroxy-2,3-pentanedione -> (2R,4S)-2-methyl-2,4-dihydroxydihydrofuran-3-one  (cytosol)
   Genes: none (spontaneous)

14. (2R,4S)-2-methyl-2,3,3,4-tetrahydroxytetrahydrofuran synthesis (spontaneous)
   H2O + (2R,4S)-2-methyl-2,4-dihydroxydihydrofuran-3-one -> (2R,4S)-2-methyl-2,3,3,4-tetrahydroxytetrahydrofuran  (cytosol)
   Genes: none (spontaneous)

15. Homocysteine Methyltransferase, EC 2.1.1.10
   L-Homocysteine + S-Methyl-L-methionine -> H+ + 2 L-Methionine  (cytosol)
   Genes: k141_35_228

16. Methionine adenosyltransferase, EC 2.5.1.6
   ATP + H2O + L-Methionine -> S-Adenosyl-L-methionine + Phosphate + Diphosphate  (cytosol)
   Genes: k141_57_13

17. Cytosine 5 methyltransferase, EC 2.1.1.37
   S-Adenosyl-L-methionine + Cytosine <-> 5-Methylcytosine + S-Adenosyl-L-homocysteine + H+  (cytosol)

18. Methionine g lyase, EC 4.4.1.11
   H2O + L-Methionine -> 2-Oxobutanoate + Methanethiol + Ammonium  (cytosol)
   Genes: k141_56_318 or k141_56_335 or k141_57_70

19. MS_1
   L-Homocysteine + 5 Methyltetrahydropteroyltri L glutamate C25H36N8O12 <-> Tetrahydropteroyltri L glutamate C24H34N8O12 + L-Methionine  (cytosol)
   Genes: k141_28_168

20. Methionine synthase, EC 2.1.1.13
   5-Methyltetrahydrofolate + L-Homocysteine -> H+ + L-Methionine + 5,6,7,8-Tetrahydrofolate  (cytosol)
   Genes: k141_33_55

21. 5 methyltetrahydropteroyltriglutamate homocysteine S methyltransferase, EC 2.1.1.14
   L-Homocysteine + 5 Methyltetrahydropteroyltri L glutamate C25H36N8O12 -> Tetrahydropteroyltri L glutamate C24H34N8O12 + L-Methionine  (cytosol)
   Genes: k141_33_55

22. O succinylhomoserine lyase  H2S, EC 2.5.1.-, 2.5.1.48
   Hydrogen sulfide + O-Succinyl-L-homoserine <-> L-Homocysteine + Succinate + H+  (cytosol)
   Genes: k141_56_318 or k141_56_335

23. O-succinylhomoserine lyase (H2S), EC 2.5.1.-, 2.5.1.48
   Hydrogen sulfide + O-Succinyl-L-homoserine <-> H+ + L-Homocysteine + Succinate  (cytosol)
   Genes: k141_56_318 or k141_57_70

24. L-methionine-S-oxide reductase, EC 1.8.4.13, 1.8.4.14
   L-Methionine Sulfoxide + Reduced thioredoxin -> H2O + L-Methionine + Oxidized thioredoxin  (cytosol)

25. L-methionine-R-sulfoxide reductase, EC 1.8.4.14
   L-methionine-R-sulfoxide + Reduced thioredoxin -> H2O + L-Methionine + Oxidized thioredoxin  (cytosol)

26. Homoserine O-succinyltransferase, EC 2.3.1.46
   L-Homoserine + Succinyl-CoA -> Coenzyme A + O-Succinyl-L-homoserine  (cytosol)
   Genes: k141_47_64

27. O succinylhomoserine lyase  elimination   reversible, EC 2.5.1.48, 4.2.99.9
   H2O + O-Succinyl-L-homoserine -> 2-Oxobutanoate + H+ + Ammonium + Succinate  (cytosol)
   Genes: k141_56_318 or k141_56_335

Genes: k141_56_104, k141_56_324, k141_56_239, k141_57_70, k141_56_318, k141_56_335, k141_11_20, k141_56_317, k141_35_100, k141_35_228, k141_47_64, k141_57_13, k141_33_55, k141_28_168, k141_56_320